yHMPu5000034710_Kluyveromyces_dobzhanskii (Yeast-Species-GEMs, models): Reactions with no subsystem (part 8 of 11)
Organism: The Consensus Genome-Scale Metabolic Model of Yeast
1871 reactions and 398 genes.

1280. TAG (1-16:1, 2-18:1, 3-16:1) transport, ER membrane-lipid particle (r_3706)
   triglyceride (1-16:1, 2-18:1, 3-16:1) [endoplasmic reticulum membrane] <=> triglyceride (1-16:1, 2-18:1, 3-16:1) [lipid particle]

1281. TAG (1-16:1, 2-18:1, 3-18:0) transport, ER membrane-lipid particle (r_3707)
   triglyceride (1-16:1, 2-18:1, 3-18:0) [endoplasmic reticulum membrane] <=> triglyceride (1-16:1, 2-18:1, 3-18:0) [lipid particle]

1282. TAG (1-16:1, 2-18:1, 3-18:1) transport, ER membrane-lipid particle (r_3708)
   triglyceride (1-16:1, 2-18:1, 3-18:1) [endoplasmic reticulum membrane] <=> triglyceride (1-16:1, 2-18:1, 3-18:1) [lipid particle]

1283. TAG (1-18:0, 2-18:1, 3-16:0) transport, ER membrane-lipid particle (r_3709)
   triglyceride (1-18:0, 2-18:1, 3-16:0) [endoplasmic reticulum membrane] <=> triglyceride (1-18:0, 2-18:1, 3-16:0) [lipid particle]

1284. TAG (1-18:0, 2-18:1, 3-16:1) transport, ER membrane-lipid particle (r_3710)
   triglyceride (1-18:0, 2-18:1, 3-16:1) [endoplasmic reticulum membrane] <=> triglyceride (1-18:0, 2-18:1, 3-16:1) [lipid particle]

1285. TAG (1-18:0, 2-18:1, 3-18:0) transport, ER membrane-lipid particle (r_3711)
   triglyceride (1-18:0, 2-18:1, 3-18:0) [endoplasmic reticulum membrane] <=> triglyceride (1-18:0, 2-18:1, 3-18:0) [lipid particle]

1286. TAG (1-18:0, 2-18:1, 3-18:1) transport, ER membrane-lipid particle (r_3712)
   triglyceride (1-18:0, 2-18:1, 3-18:1) [endoplasmic reticulum membrane] <=> triglyceride (1-18:0, 2-18:1, 3-18:1) [lipid particle]

1287. TAG (1-18:1, 2-18:1, 3-16:0) transport, ER membrane-lipid particle (r_3713)
   triglyceride (1-18:1, 2-18:1, 3-16:0) [endoplasmic reticulum membrane] <=> triglyceride (1-18:1, 2-18:1, 3-16:0) [lipid particle]

1288. TAG (1-18:1, 2-18:1, 3-16:1) transport, ER membrane-lipid particle (r_3714)
   triglyceride (1-18:1, 2-18:1, 3-16:1) [endoplasmic reticulum membrane] <=> triglyceride (1-18:1, 2-18:1, 3-16:1) [lipid particle]

1289. TAG (1-18:1, 2-18:1, 3-18:0) transport, ER membrane-lipid particle (r_3715)
   triglyceride (1-18:1, 2-18:1, 3-18:0) [endoplasmic reticulum membrane] <=> triglyceride (1-18:1, 2-18:1, 3-18:0) [lipid particle]

1290. TAG (1-18:1, 2-18:1, 3-18:1) transport, ER membrane-lipid particle (r_3716)
   triglyceride (1-18:1, 2-18:1, 3-18:1) [endoplasmic reticulum membrane] <=> triglyceride (1-18:1, 2-18:1, 3-18:1) [lipid particle]

1291. ergosteryl palmitoleate transport, ER membrane-lipid particle (r_3721)
   ergosteryl palmitoleate [endoplasmic reticulum membrane] <=> ergosteryl palmitoleate [lipid particle]

1292. ergosteryl oleate transport, ER membrane-lipid particle (r_3722)
   ergosteryl oleate [endoplasmic reticulum membrane] <=> ergosteryl oleate [lipid particle]

1293. episteryl palmitoleate transport, ER membrane-lipid particle (r_3723)
   episteryl palmitoleate [endoplasmic reticulum membrane] <=> episteryl palmitoleate [lipid particle]

1294. episteryl ester hydrolase (16:1), lipid particle (r_3254), EC 3.1.1.13
   H2O + episteryl palmitoleate => H+ + palmitoleate + episterol  (lipid particle)
   Genes: YEH1

1295. episteryl oleate transport, ER membrane-lipid particle (r_3724)
   episteryl oleate [endoplasmic reticulum membrane] <=> episteryl oleate [lipid particle]

1296. episteryl ester hydrolase (18:1), lipid particle (r_3255), EC 3.1.1.13
   H2O + episteryl oleate => H+ + oleate + episterol  (lipid particle)
   Genes: YEH1

1297. fecosteryl palmitoleate transport, ER membrane-lipid particle (r_3725)
   fecosteryl palmitoleate [endoplasmic reticulum membrane] <=> fecosteryl palmitoleate [lipid particle]

1298. fecosteryl ester hydrolase (16:1), lipid particle (r_3256), EC 3.1.1.13
   H2O + fecosteryl palmitoleate => fecosterol + H+ + palmitoleate  (lipid particle)
   Genes: YEH1

1299. fecosteryl oleate transport, ER membrane-lipid particle (r_3726)
   fecosteryl oleate [endoplasmic reticulum membrane] <=> fecosteryl oleate [lipid particle]

1300. fecosteryl ester hydrolase (18:1), lipid particle (r_3257), EC 3.1.1.13
   H2O + fecosteryl oleate => fecosterol + H+ + oleate  (lipid particle)
   Genes: YEH1

1301. lanosteryl palmitoleate transport, ER membrane-lipid particle (r_3727)
   lanosteryl palmitoleate [endoplasmic reticulum membrane] <=> lanosteryl palmitoleate [lipid particle]

1302. lanosteryl ester hydrolase (16:1), lipid particle (r_3258), EC 3.1.1.13
   H2O + lanosteryl palmitoleate => H+ + palmitoleate + lanosterol  (lipid particle)
   Genes: YEH1

1303. lanosteryl oleate transport, ER membrane-lipid particle (r_3728)
   lanosteryl oleate [endoplasmic reticulum membrane] <=> lanosteryl oleate [lipid particle]

1304. lanosteryl ester hydrolase (18:1), lipid particle (r_3259), EC 3.1.1.13
   H2O + lanosteryl oleate => H+ + oleate + lanosterol  (lipid particle)
   Genes: YEH1

1305. zymosteryl palmitoleate transport, ER membrane-lipid particle (r_3729)
   zymosteryl palmitoleate [endoplasmic reticulum membrane] <=> zymosteryl palmitoleate [lipid particle]

1306. zymosteryl ester hydrolase (16:1), lipid particle (r_3260), EC 3.1.1.13
   H2O + zymosteryl palmitoleate => H+ + zymosterol + palmitoleate  (lipid particle)
   Genes: YEH1

1307. zymosteryl oleate transport, ER membrane-lipid particle (r_3730)
   zymosteryl oleate [endoplasmic reticulum membrane] <=> zymosteryl oleate [lipid particle]

1308. zymosteryl ester hydrolase (18:1), lipid particle (r_3261), EC 3.1.1.13
   H2O + zymosteryl oleate => H+ + zymosterol + oleate  (lipid particle)
   Genes: YEH1

1309. phosphatidylcholine (1-16:0, 2-16:1) transport, ER membrane-lipid particle (r_3731)
   phosphatidylcholine (1-16:0, 2-16:1) [endoplasmic reticulum membrane] <=> phosphatidylcholine (1-16:0, 2-16:1) [lipid particle]

1310. phosphatidylcholine (1-16:1, 2-16:1) transport, ER membrane-lipid particle (r_3732)
   phosphatidylcholine (1-16:1, 2-16:1) [endoplasmic reticulum membrane] <=> phosphatidylcholine (1-16:1, 2-16:1) [lipid particle]

1311. phosphatidylcholine (1-18:0, 2-16:1) transport, ER membrane-lipid particle (r_3733)
   phosphatidylcholine (1-18:0, 2-16:1) [endoplasmic reticulum membrane] <=> phosphatidylcholine (1-18:0, 2-16:1) [lipid particle]

1312. phosphatidylcholine (1-18:1, 2-16:1) transport, ER membrane-lipid particle (r_3734)
   phosphatidylcholine (1-18:1, 2-16:1) [endoplasmic reticulum membrane] <=> phosphatidylcholine (1-18:1, 2-16:1) [lipid particle]

1313. phosphatidylcholine (1-16:0, 2-18:1) transport, ER membrane-lipid particle (r_3735)
   phosphatidylcholine (1-16:0, 2-18:1) [endoplasmic reticulum membrane] <=> phosphatidylcholine (1-16:0, 2-18:1) [lipid particle]

1314. phosphatidylcholine (1-16:1, 2-18:1) transport, ER membrane-lipid particle (r_3736)
   phosphatidylcholine (1-16:1, 2-18:1) [endoplasmic reticulum membrane] <=> phosphatidylcholine (1-16:1, 2-18:1) [lipid particle]

1315. phosphatidylcholine (1-18:0, 2-18:1) transport, ER membrane-lipid particle (r_3737)
   phosphatidylcholine (1-18:0, 2-18:1) [endoplasmic reticulum membrane] <=> phosphatidylcholine (1-18:0, 2-18:1) [lipid particle]

1316. phosphatidylcholine (1-18:1, 2-18:1) transport, ER membrane-lipid particle (r_3738)
   phosphatidylcholine (1-18:1, 2-18:1) [endoplasmic reticulum membrane] <=> phosphatidylcholine (1-18:1, 2-18:1) [lipid particle]

1317. 1-acylglycerophosphocholine (16:0) transport, ER membrane-lipid particle (r_3747)
   1-acylglycerophosphocholine (16:0) [endoplasmic reticulum membrane] <=> 1-acylglycerophosphocholine (16:0) [lipid particle]

1318. 1-acylglycerophosphocholine (16:1) transport, ER membrane-lipid particle (r_3748)
   1-acylglycerophosphocholine (16:1) [endoplasmic reticulum membrane] <=> 1-acylglycerophosphocholine (16:1) [lipid particle]

1319. 1-acylglycerophosphocholine (18:0) transport, ER membrane-lipid particle (r_3749)
   1-acylglycerophosphocholine (18:0) [endoplasmic reticulum membrane] <=> 1-acylglycerophosphocholine (18:0) [lipid particle]

1320. 1-acylglycerophosphocholine (18:1) transport, ER membrane-lipid particle (r_3750)
   1-acylglycerophosphocholine (18:1) [endoplasmic reticulum membrane] <=> 1-acylglycerophosphocholine (18:1) [lipid particle]

1321. 1-acylglycerophosphoethanolamine (16:0) transport, ER membrane-lipid particle (r_3751)
   1-acylglycerophosphoethanolamine (16:0) [endoplasmic reticulum membrane] <=> 1-acylglycerophosphoethanolamine (16:0) [lipid particle]

1322. 1-acylglycerophosphoethanolamine (16:1) transport, ER membrane-lipid particle (r_3752)
   1-acylglycerophosphoethanolamine (16:1) [endoplasmic reticulum membrane] <=> 1-acylglycerophosphoethanolamine (16:1) [lipid particle]

1323. 1-acylglycerophosphoethanolamine (18:0) transport, ER membrane-lipid particle (r_3753)
   1-acylglycerophosphoethanolamine (18:0) [endoplasmic reticulum membrane] <=> 1-acylglycerophosphoethanolamine (18:0) [lipid particle]

1324. 1-acylglycerophosphoethanolamine (18:1) transport, ER membrane-lipid particle (r_3754)
   1-acylglycerophosphoethanolamine (18:1) [endoplasmic reticulum membrane] <=> 1-acylglycerophosphoethanolamine (18:1) [lipid particle]

1325. phosphatidate (1-16:0, 2-18:1) transport, lipid particle-ER membrane (r_3755)
   phosphatidate (1-16:0, 2-18:1) [lipid particle] <=> phosphatidate (1-16:0, 2-18:1) [endoplasmic reticulum membrane]

1326. phosphatidate (1-16:0, 2-18:1) transport, ER membrane-mitochondrial membrane (r_3763)
   phosphatidate (1-16:0, 2-18:1) [endoplasmic reticulum membrane] <=> phosphatidate (1-16:0, 2-18:1) [mitochondrial membrane]

1327. phosphatidate (1-16:0, 2-18:1) transport, ER membrane-Golgi membrane (r_3801)
   phosphatidate (1-16:0, 2-18:1) [endoplasmic reticulum membrane] <=> phosphatidate (1-16:0, 2-18:1) [Golgi membrane]

1328. PA kinase (1-16:0, 2-18:1), Golgi membrane (r_3336)
   phosphatidate (1-16:0, 2-18:1) + ATP <=> ADP + 1,2-diacylglycerol 3-diphosphate (1-16:0, 2-18:1)  (Golgi membrane)

1329. phosphatidate (1-16:0, 2-18:1) transport, ER membrane-vacuolar membrane (r_3833)
   phosphatidate (1-16:0, 2-18:1) [endoplasmic reticulum membrane] <=> phosphatidate (1-16:0, 2-18:1) [vacuolar membrane]

1330. PA kinase (1-16:0, 2-18:1), vacuolar membrane (r_3344)
   phosphatidate (1-16:0, 2-18:1) + ATP <=> ADP + 1,2-diacylglycerol 3-diphosphate (1-16:0, 2-18:1)  (vacuolar membrane)

1331. phosphatidate (1-16:0, 2-18:1) transport, cell envelope-ER membrane (r_3907)
   phosphatidate (1-16:0, 2-18:1) [cell envelope] <=> phosphatidate (1-16:0, 2-18:1) [endoplasmic reticulum membrane]

1332. phosphatidate (1-16:0, 2-18:1) [endoplasmic reticulum membrane] SLIME rxn (r_4081)
   phosphatidate (1-16:0, 2-18:1) [endoplasmic reticulum membrane] => 0.67494 phosphatidate backbone [endoplasmic reticulum membrane] + 0.256429 C16:0 chain [cytoplasm] + 0.282467 C18:1 chain [cytoplasm]
   Note: NOTES: pseudo-reaction part of the SLIMEr formalism (PR #112); units in mg/gDWh

1333. phosphatidate transport (r_4057)
   phosphatidate backbone [endoplasmic reticulum membrane] => phosphatidate backbone [cytoplasm]
   Note: NOTES: pseudo-reaction part of the SLIMEr formalism (PR #112); units in mg/gDWh

1334. phosphatidate (1-16:1, 2-18:1) transport, lipid particle-ER membrane (r_3756)
   phosphatidate (1-16:1, 2-18:1) [lipid particle] <=> phosphatidate (1-16:1, 2-18:1) [endoplasmic reticulum membrane]

1335. phosphatidate (1-16:1, 2-18:1) transport, ER membrane-mitochondrial membrane (r_3764)
   phosphatidate (1-16:1, 2-18:1) [endoplasmic reticulum membrane] <=> phosphatidate (1-16:1, 2-18:1) [mitochondrial membrane]

1336. phosphatidate (1-16:1, 2-18:1) transport, ER membrane-Golgi membrane (r_3802)
   phosphatidate (1-16:1, 2-18:1) [endoplasmic reticulum membrane] <=> phosphatidate (1-16:1, 2-18:1) [Golgi membrane]

1337. PA kinase (1-16:1, 2-18:1), Golgi membrane (r_3337)
   phosphatidate (1-16:1, 2-18:1) + ATP <=> ADP + 1,2-diacylglycerol 3-diphosphate (1-16:1, 2-18:1)  (Golgi membrane)

1338. phosphatidate (1-16:1, 2-18:1) transport, ER membrane-vacuolar membrane (r_3834)
   phosphatidate (1-16:1, 2-18:1) [endoplasmic reticulum membrane] <=> phosphatidate (1-16:1, 2-18:1) [vacuolar membrane]

1339. PA kinase (1-16:1, 2-18:1), vacuolar membrane (r_3345)
   phosphatidate (1-16:1, 2-18:1) + ATP <=> ADP + 1,2-diacylglycerol 3-diphosphate (1-16:1, 2-18:1)  (vacuolar membrane)

1340. phosphatidate (1-16:1, 2-18:1) transport, cell envelope-ER membrane (r_3908)
   phosphatidate (1-16:1, 2-18:1) [cell envelope] <=> phosphatidate (1-16:1, 2-18:1) [endoplasmic reticulum membrane]

1341. phosphatidate (1-16:1, 2-18:1) [endoplasmic reticulum membrane] SLIME rxn (r_4083)
   phosphatidate (1-16:1, 2-18:1) [endoplasmic reticulum membrane] => 0.672924 phosphatidate backbone [endoplasmic reticulum membrane] + 0.254413 C16:1 chain [cytoplasm] + 0.282467 C18:1 chain [cytoplasm]
   Note: NOTES: pseudo-reaction part of the SLIMEr formalism (PR #112); units in mg/gDWh

1342. phosphatidate (1-18:0, 2-18:1) transport, lipid particle-ER membrane (r_3757)
   phosphatidate (1-18:0, 2-18:1) [lipid particle] <=> phosphatidate (1-18:0, 2-18:1) [endoplasmic reticulum membrane]

1343. phosphatidate (1-18:0, 2-18:1) transport, ER membrane-Golgi membrane (r_3803)
   phosphatidate (1-18:0, 2-18:1) [endoplasmic reticulum membrane] <=> phosphatidate (1-18:0, 2-18:1) [Golgi membrane]

1344. PA kinase (1-18:0, 2-18:1), Golgi membrane (r_3338)
   phosphatidate (1-18:0, 2-18:1) + ATP <=> ADP + 1,2-diacylglycerol 3-diphosphate (1-18:0, 2-18:1)  (Golgi membrane)

1345. phosphatidate (1-18:0, 2-18:1) transport, ER membrane-vacuolar membrane (r_3835)
   phosphatidate (1-18:0, 2-18:1) [endoplasmic reticulum membrane] <=> phosphatidate (1-18:0, 2-18:1) [vacuolar membrane]

1346. PA kinase (1-18:0, 2-18:1), vacuolar membrane (r_3346)
   phosphatidate (1-18:0, 2-18:1) + ATP <=> ADP + 1,2-diacylglycerol 3-diphosphate (1-18:0, 2-18:1)  (vacuolar membrane)

1347. phosphatidate (1-18:0, 2-18:1) transport, cell envelope-ER membrane (r_3909)
   phosphatidate (1-18:0, 2-18:1) [cell envelope] <=> phosphatidate (1-18:0, 2-18:1) [endoplasmic reticulum membrane]

1348. phosphatidate (1-18:0, 2-18:1) [endoplasmic reticulum membrane] SLIME rxn (r_4085)
   phosphatidate (1-18:0, 2-18:1) [endoplasmic reticulum membrane] => 0.702993 phosphatidate backbone [endoplasmic reticulum membrane] + 0.284483 C18:0 chain [cytoplasm] + 0.282467 C18:1 chain [cytoplasm]
   Note: NOTES: pseudo-reaction part of the SLIMEr formalism (PR #112); units in mg/gDWh

1349. phosphatidate (1-18:1, 2-18:1) transport, lipid particle-ER membrane (r_3758)
   phosphatidate (1-18:1, 2-18:1) [lipid particle] <=> phosphatidate (1-18:1, 2-18:1) [endoplasmic reticulum membrane]

1350. phosphatidate (1-18:1, 2-18:1) transport, ER membrane-Golgi membrane (r_3804)
   phosphatidate (1-18:1, 2-18:1) [endoplasmic reticulum membrane] <=> phosphatidate (1-18:1, 2-18:1) [Golgi membrane]

1351. PA kinase (1-18:1, 2-18:1), Golgi membrane (r_3339)
   phosphatidate (1-18:1, 2-18:1) + ATP <=> ADP + 1,2-diacylglycerol 3-diphosphate (1-18:1, 2-18:1)  (Golgi membrane)

1352. phosphatidate (1-18:1, 2-18:1) transport, ER membrane-vacuolar membrane (r_3836)
   phosphatidate (1-18:1, 2-18:1) [endoplasmic reticulum membrane] <=> phosphatidate (1-18:1, 2-18:1) [vacuolar membrane]

1353. PA kinase (1-18:1, 2-18:1), vacuolar membrane (r_3347)
   phosphatidate (1-18:1, 2-18:1) + ATP <=> ADP + 1,2-diacylglycerol 3-diphosphate (1-18:1, 2-18:1)  (vacuolar membrane)

1354. phosphatidate (1-18:1, 2-18:1) transport, cell envelope-ER membrane (r_3910)
   phosphatidate (1-18:1, 2-18:1) [cell envelope] <=> phosphatidate (1-18:1, 2-18:1) [endoplasmic reticulum membrane]

1355. phosphatidate (1-18:1, 2-18:1) [endoplasmic reticulum membrane] SLIME rxn (r_4087)
   phosphatidate (1-18:1, 2-18:1) [endoplasmic reticulum membrane] => 0.700978 phosphatidate backbone [endoplasmic reticulum membrane] + 0.564934 C18:1 chain [cytoplasm]
   Note: NOTES: pseudo-reaction part of the SLIMEr formalism (PR #112); units in mg/gDWh

1356. phosphatidyl-L-serine (1-16:0, 2-16:1) transport, ER membrane-mitochondrial membrane (r_3765)
   phosphatidyl-L-serine (1-16:0, 2-16:1) [endoplasmic reticulum membrane] <=> phosphatidyl-L-serine (1-16:0, 2-16:1) [mitochondrial membrane]

1357. phosphatidyl-L-serine (1-16:1, 2-16:1) transport, ER membrane-mitochondrial membrane (r_3766)
   phosphatidyl-L-serine (1-16:1, 2-16:1) [endoplasmic reticulum membrane] <=> phosphatidyl-L-serine (1-16:1, 2-16:1) [mitochondrial membrane]

1358. phosphatidyl-L-serine (1-18:0, 2-16:1) transport, ER membrane-mitochondrial membrane (r_3767)
   phosphatidyl-L-serine (1-18:0, 2-16:1) [endoplasmic reticulum membrane] <=> phosphatidyl-L-serine (1-18:0, 2-16:1) [mitochondrial membrane]

1359. phosphatidyl-L-serine (1-18:1, 2-16:1) transport, ER membrane-mitochondrial membrane (r_3768)
   phosphatidyl-L-serine (1-18:1, 2-16:1) [endoplasmic reticulum membrane] <=> phosphatidyl-L-serine (1-18:1, 2-16:1) [mitochondrial membrane]

1360. phosphatidyl-L-serine (1-16:0, 2-18:1) transport, ER membrane-mitochondrial membrane (r_3769)
   phosphatidyl-L-serine (1-16:0, 2-18:1) [endoplasmic reticulum membrane] <=> phosphatidyl-L-serine (1-16:0, 2-18:1) [mitochondrial membrane]

1361. phosphatidyl-L-serine (1-16:1, 2-18:1) transport, ER membrane-mitochondrial membrane (r_3770)
   phosphatidyl-L-serine (1-16:1, 2-18:1) [endoplasmic reticulum membrane] <=> phosphatidyl-L-serine (1-16:1, 2-18:1) [mitochondrial membrane]

1362. phosphatidyl-L-serine (1-18:0, 2-18:1) transport, ER membrane-mitochondrial membrane (r_3771)
   phosphatidyl-L-serine (1-18:0, 2-18:1) [endoplasmic reticulum membrane] <=> phosphatidyl-L-serine (1-18:0, 2-18:1) [mitochondrial membrane]

1363. phosphatidyl-L-serine (1-18:1, 2-18:1) transport, ER membrane-mitochondrial membrane (r_3772)
   phosphatidyl-L-serine (1-18:1, 2-18:1) [endoplasmic reticulum membrane] <=> phosphatidyl-L-serine (1-18:1, 2-18:1) [mitochondrial membrane]

1364. phosphatidylethanolamine (1-16:0, 2-16:1) transport, mitochondrial membrane-ER membrane (r_3773)
   phosphatidylethanolamine (1-16:0, 2-16:1) [mitochondrial membrane] <=> phosphatidylethanolamine (1-16:0, 2-16:1) [endoplasmic reticulum membrane]

1365. phosphatidylethanolamine (1-16:0, 2-16:1) [endoplasmic reticulum membrane] SLIME rxn (r_3997)
   phosphatidylethanolamine (1-16:0, 2-16:1) [endoplasmic reticulum membrane] => 0.689954 phosphatidylethanolamine backbone [endoplasmic reticulum membrane] + 0.256429 C16:0 chain [cytoplasm] + 0.254413 C16:1 chain [cytoplasm]
   Note: NOTES: pseudo-reaction part of the SLIMEr formalism (PR #112); units in mg/gDWh

1366. phosphatidylethanolamine transport, ER membrane-cytoplasm (r_4005)
   phosphatidylethanolamine backbone [endoplasmic reticulum membrane] <=> phosphatidylethanolamine backbone [cytoplasm]
   Note: NOTES: pseudo-reaction part of the SLIMEr formalism (PR #112); units in mg/gDWh

1367. phosphatidylethanolamine (1-16:0, 2-16:1) transport, ER membrane-lipid particle (r_3739)
   phosphatidylethanolamine (1-16:0, 2-16:1) [endoplasmic reticulum membrane] <=> phosphatidylethanolamine (1-16:0, 2-16:1) [lipid particle]

1368. phosphatidylethanolamine (1-16:0, 2-16:1) transport, Golgi membrane-ER membrane (r_3821)
   phosphatidylethanolamine (1-16:0, 2-16:1) [Golgi membrane] <=> phosphatidylethanolamine (1-16:0, 2-16:1) [endoplasmic reticulum membrane]
   Genes: DRS2

1369. phosphatidylethanolamine (1-16:0, 2-16:1) transport, vacuolar membrane-ER membrane (r_3853)
   phosphatidylethanolamine (1-16:0, 2-16:1) [vacuolar membrane] <=> phosphatidylethanolamine (1-16:0, 2-16:1) [endoplasmic reticulum membrane]

1370. phosphatidylethanolamine (1-16:0, 2-16:1) transport, ER membrane-cell envelope (r_3885)
   phosphatidylethanolamine (1-16:0, 2-16:1) [endoplasmic reticulum membrane] <=> phosphatidylethanolamine (1-16:0, 2-16:1) [cell envelope]
   Genes: DRS2

1371. phosphatidylethanolamine (1-16:1, 2-16:1) transport, mitochondrial membrane-ER membrane (r_3774)
   phosphatidylethanolamine (1-16:1, 2-16:1) [mitochondrial membrane] <=> phosphatidylethanolamine (1-16:1, 2-16:1) [endoplasmic reticulum membrane]

1372. phosphatidylethanolamine (1-16:1, 2-16:1) [endoplasmic reticulum membrane] SLIME rxn (r_3998)
   phosphatidylethanolamine (1-16:1, 2-16:1) [endoplasmic reticulum membrane] => 0.687939 phosphatidylethanolamine backbone [endoplasmic reticulum membrane] + 0.508826 C16:1 chain [cytoplasm]
   Note: NOTES: pseudo-reaction part of the SLIMEr formalism (PR #112); units in mg/gDWh

1373. phosphatidylethanolamine (1-16:1, 2-16:1) transport, ER membrane-lipid particle (r_3740)
   phosphatidylethanolamine (1-16:1, 2-16:1) [endoplasmic reticulum membrane] <=> phosphatidylethanolamine (1-16:1, 2-16:1) [lipid particle]

1374. phosphatidylethanolamine (1-16:1, 2-16:1) transport, Golgi membrane-ER membrane (r_3822)
   phosphatidylethanolamine (1-16:1, 2-16:1) [Golgi membrane] <=> phosphatidylethanolamine (1-16:1, 2-16:1) [endoplasmic reticulum membrane]
   Genes: DRS2

1375. phosphatidylethanolamine (1-16:1, 2-16:1) transport, vacuolar membrane-ER membrane (r_3854)
   phosphatidylethanolamine (1-16:1, 2-16:1) [vacuolar membrane] <=> phosphatidylethanolamine (1-16:1, 2-16:1) [endoplasmic reticulum membrane]

1376. phosphatidylethanolamine (1-16:1, 2-16:1) transport, ER membrane-cell envelope (r_3886)
   phosphatidylethanolamine (1-16:1, 2-16:1) [endoplasmic reticulum membrane] <=> phosphatidylethanolamine (1-16:1, 2-16:1) [cell envelope]
   Genes: DRS2

1377. phosphatidylethanolamine (1-18:0, 2-16:1) transport, mitochondrial membrane-ER membrane (r_3775)
   phosphatidylethanolamine (1-18:0, 2-16:1) [mitochondrial membrane] <=> phosphatidylethanolamine (1-18:0, 2-16:1) [endoplasmic reticulum membrane]

1378. phosphatidylethanolamine (1-18:0, 2-16:1) [endoplasmic reticulum membrane] SLIME rxn (r_3999)
   phosphatidylethanolamine (1-18:0, 2-16:1) [endoplasmic reticulum membrane] => 0.718008 phosphatidylethanolamine backbone [endoplasmic reticulum membrane] + 0.254413 C16:1 chain [cytoplasm] + 0.284483 C18:0 chain [cytoplasm]
   Note: NOTES: pseudo-reaction part of the SLIMEr formalism (PR #112); units in mg/gDWh

1379. phosphatidylethanolamine (1-18:0, 2-16:1) transport, ER membrane-lipid particle (r_3741)
   phosphatidylethanolamine (1-18:0, 2-16:1) [endoplasmic reticulum membrane] <=> phosphatidylethanolamine (1-18:0, 2-16:1) [lipid particle]

1380. phosphatidylethanolamine (1-18:0, 2-16:1) transport, Golgi membrane-ER membrane (r_3823)
   phosphatidylethanolamine (1-18:0, 2-16:1) [Golgi membrane] <=> phosphatidylethanolamine (1-18:0, 2-16:1) [endoplasmic reticulum membrane]
   Genes: DRS2

1381. phosphatidylethanolamine (1-18:0, 2-16:1) transport, vacuolar membrane-ER membrane (r_3855)
   phosphatidylethanolamine (1-18:0, 2-16:1) [vacuolar membrane] <=> phosphatidylethanolamine (1-18:0, 2-16:1) [endoplasmic reticulum membrane]

1382. phosphatidylethanolamine (1-18:0, 2-16:1) transport, ER membrane-cell envelope (r_3887)
   phosphatidylethanolamine (1-18:0, 2-16:1) [endoplasmic reticulum membrane] <=> phosphatidylethanolamine (1-18:0, 2-16:1) [cell envelope]
   Genes: DRS2

1383. phosphatidylethanolamine (1-18:1, 2-16:1) transport, mitochondrial membrane-ER membrane (r_3776)
   phosphatidylethanolamine (1-18:1, 2-16:1) [mitochondrial membrane] <=> phosphatidylethanolamine (1-18:1, 2-16:1) [endoplasmic reticulum membrane]

1384. phosphatidylethanolamine (1-18:1, 2-16:1) [endoplasmic reticulum membrane] SLIME rxn (r_4000)
   phosphatidylethanolamine (1-18:1, 2-16:1) [endoplasmic reticulum membrane] => 0.715992 phosphatidylethanolamine backbone [endoplasmic reticulum membrane] + 0.254413 C16:1 chain [cytoplasm] + 0.282467 C18:1 chain [cytoplasm]
   Note: NOTES: pseudo-reaction part of the SLIMEr formalism (PR #112); units in mg/gDWh

1385. phosphatidylethanolamine (1-18:1, 2-16:1) transport, ER membrane-lipid particle (r_3742)
   phosphatidylethanolamine (1-18:1, 2-16:1) [endoplasmic reticulum membrane] <=> phosphatidylethanolamine (1-18:1, 2-16:1) [lipid particle]

1386. phosphatidylethanolamine (1-18:1, 2-16:1) transport, Golgi membrane-ER membrane (r_3824)
   phosphatidylethanolamine (1-18:1, 2-16:1) [Golgi membrane] <=> phosphatidylethanolamine (1-18:1, 2-16:1) [endoplasmic reticulum membrane]
   Genes: DRS2

1387. phosphatidylethanolamine (1-18:1, 2-16:1) transport, vacuolar membrane-ER membrane (r_3856)
   phosphatidylethanolamine (1-18:1, 2-16:1) [vacuolar membrane] <=> phosphatidylethanolamine (1-18:1, 2-16:1) [endoplasmic reticulum membrane]

1388. phosphatidylethanolamine (1-18:1, 2-16:1) transport, ER membrane-cell envelope (r_3888)
   phosphatidylethanolamine (1-18:1, 2-16:1) [endoplasmic reticulum membrane] <=> phosphatidylethanolamine (1-18:1, 2-16:1) [cell envelope]
   Genes: DRS2

1389. phosphatidylethanolamine (1-16:0, 2-18:1) transport, mitochondrial membrane-ER membrane (r_3777)
   phosphatidylethanolamine (1-16:0, 2-18:1) [mitochondrial membrane] <=> phosphatidylethanolamine (1-16:0, 2-18:1) [endoplasmic reticulum membrane]

1390. phosphatidylethanolamine (1-16:0, 2-18:1) [endoplasmic reticulum membrane] SLIME rxn (r_4001)
   phosphatidylethanolamine (1-16:0, 2-18:1) [endoplasmic reticulum membrane] => 0.718008 phosphatidylethanolamine backbone [endoplasmic reticulum membrane] + 0.256429 C16:0 chain [cytoplasm] + 0.282467 C18:1 chain [cytoplasm]
   Note: NOTES: pseudo-reaction part of the SLIMEr formalism (PR #112); units in mg/gDWh

1391. phosphatidylethanolamine (1-16:0, 2-18:1) transport, ER membrane-lipid particle (r_3743)
   phosphatidylethanolamine (1-16:0, 2-18:1) [endoplasmic reticulum membrane] <=> phosphatidylethanolamine (1-16:0, 2-18:1) [lipid particle]

1392. phosphatidylethanolamine (1-16:0, 2-18:1) transport, Golgi membrane-ER membrane (r_3825)
   phosphatidylethanolamine (1-16:0, 2-18:1) [Golgi membrane] <=> phosphatidylethanolamine (1-16:0, 2-18:1) [endoplasmic reticulum membrane]
   Genes: DRS2

1393. phosphatidylethanolamine (1-16:0, 2-18:1) transport, vacuolar membrane-ER membrane (r_3857)
   phosphatidylethanolamine (1-16:0, 2-18:1) [vacuolar membrane] <=> phosphatidylethanolamine (1-16:0, 2-18:1) [endoplasmic reticulum membrane]

1394. phosphatidylethanolamine (1-16:0, 2-18:1) transport, ER membrane-cell envelope (r_3889)
   phosphatidylethanolamine (1-16:0, 2-18:1) [endoplasmic reticulum membrane] <=> phosphatidylethanolamine (1-16:0, 2-18:1) [cell envelope]
   Genes: DRS2

1395. phosphatidylethanolamine (1-16:1, 2-18:1) transport, mitochondrial membrane-ER membrane (r_3778)
   phosphatidylethanolamine (1-16:1, 2-18:1) [mitochondrial membrane] <=> phosphatidylethanolamine (1-16:1, 2-18:1) [endoplasmic reticulum membrane]

1396. phosphatidylethanolamine (1-16:1, 2-18:1) [endoplasmic reticulum membrane] SLIME rxn (r_4002)
   phosphatidylethanolamine (1-16:1, 2-18:1) [endoplasmic reticulum membrane] => 0.715992 phosphatidylethanolamine backbone [endoplasmic reticulum membrane] + 0.254413 C16:1 chain [cytoplasm] + 0.282467 C18:1 chain [cytoplasm]
   Note: NOTES: pseudo-reaction part of the SLIMEr formalism (PR #112); units in mg/gDWh

1397. phosphatidylethanolamine (1-16:1, 2-18:1) transport, ER membrane-lipid particle (r_3744)
   phosphatidylethanolamine (1-16:1, 2-18:1) [endoplasmic reticulum membrane] <=> phosphatidylethanolamine (1-16:1, 2-18:1) [lipid particle]

1398. phosphatidylethanolamine (1-16:1, 2-18:1) transport, Golgi membrane-ER membrane (r_3826)
   phosphatidylethanolamine (1-16:1, 2-18:1) [Golgi membrane] <=> phosphatidylethanolamine (1-16:1, 2-18:1) [endoplasmic reticulum membrane]
   Genes: DRS2

1399. phosphatidylethanolamine (1-16:1, 2-18:1) transport, vacuolar membrane-ER membrane (r_3858)
   phosphatidylethanolamine (1-16:1, 2-18:1) [vacuolar membrane] <=> phosphatidylethanolamine (1-16:1, 2-18:1) [endoplasmic reticulum membrane]

1400. phosphatidylethanolamine (1-16:1, 2-18:1) transport, ER membrane-cell envelope (r_3890)
   phosphatidylethanolamine (1-16:1, 2-18:1) [endoplasmic reticulum membrane] <=> phosphatidylethanolamine (1-16:1, 2-18:1) [cell envelope]
   Genes: DRS2

1401. phosphatidylethanolamine (1-18:0, 2-18:1) transport, mitochondrial membrane-ER membrane (r_3779)
   phosphatidylethanolamine (1-18:0, 2-18:1) [mitochondrial membrane] <=> phosphatidylethanolamine (1-18:0, 2-18:1) [endoplasmic reticulum membrane]

1402. phosphatidylethanolamine (1-18:0, 2-18:1) [endoplasmic reticulum membrane] SLIME rxn (r_4003)
   phosphatidylethanolamine (1-18:0, 2-18:1) [endoplasmic reticulum membrane] => 0.746062 phosphatidylethanolamine backbone [endoplasmic reticulum membrane] + 0.284483 C18:0 chain [cytoplasm] + 0.282467 C18:1 chain [cytoplasm]
   Note: NOTES: pseudo-reaction part of the SLIMEr formalism (PR #112); units in mg/gDWh

1403. phosphatidylethanolamine (1-18:0, 2-18:1) transport, ER membrane-lipid particle (r_3745)
   phosphatidylethanolamine (1-18:0, 2-18:1) [endoplasmic reticulum membrane] <=> phosphatidylethanolamine (1-18:0, 2-18:1) [lipid particle]

1404. phosphatidylethanolamine (1-18:0, 2-18:1) transport, Golgi membrane-ER membrane (r_3827)
   phosphatidylethanolamine (1-18:0, 2-18:1) [Golgi membrane] <=> phosphatidylethanolamine (1-18:0, 2-18:1) [endoplasmic reticulum membrane]
   Genes: DRS2

1405. phosphatidylethanolamine (1-18:0, 2-18:1) transport, vacuolar membrane-ER membrane (r_3859)
   phosphatidylethanolamine (1-18:0, 2-18:1) [vacuolar membrane] <=> phosphatidylethanolamine (1-18:0, 2-18:1) [endoplasmic reticulum membrane]

1406. phosphatidylethanolamine (1-18:0, 2-18:1) transport, ER membrane-cell envelope (r_3891)
   phosphatidylethanolamine (1-18:0, 2-18:1) [endoplasmic reticulum membrane] <=> phosphatidylethanolamine (1-18:0, 2-18:1) [cell envelope]
   Genes: DRS2

1407. phosphatidylethanolamine (1-18:1, 2-18:1) transport, mitochondrial membrane-ER membrane (r_3780)
   phosphatidylethanolamine (1-18:1, 2-18:1) [mitochondrial membrane] <=> phosphatidylethanolamine (1-18:1, 2-18:1) [endoplasmic reticulum membrane]

1408. phosphatidylethanolamine (1-18:1, 2-18:1) [endoplasmic reticulum membrane] SLIME rxn (r_4004)
   phosphatidylethanolamine (1-18:1, 2-18:1) [endoplasmic reticulum membrane] => 0.744046 phosphatidylethanolamine backbone [endoplasmic reticulum membrane] + 0.564934 C18:1 chain [cytoplasm]
   Note: NOTES: pseudo-reaction part of the SLIMEr formalism (PR #112); units in mg/gDWh

1409. phosphatidylethanolamine (1-18:1, 2-18:1) transport, ER membrane-lipid particle (r_3746)
   phosphatidylethanolamine (1-18:1, 2-18:1) [endoplasmic reticulum membrane] <=> phosphatidylethanolamine (1-18:1, 2-18:1) [lipid particle]

1410. phosphatidylethanolamine (1-18:1, 2-18:1) transport, Golgi membrane-ER membrane (r_3828)
   phosphatidylethanolamine (1-18:1, 2-18:1) [Golgi membrane] <=> phosphatidylethanolamine (1-18:1, 2-18:1) [endoplasmic reticulum membrane]
   Genes: DRS2

1411. phosphatidylethanolamine (1-18:1, 2-18:1) transport, vacuolar membrane-ER membrane (r_3860)
   phosphatidylethanolamine (1-18:1, 2-18:1) [vacuolar membrane] <=> phosphatidylethanolamine (1-18:1, 2-18:1) [endoplasmic reticulum membrane]

1412. phosphatidylethanolamine (1-18:1, 2-18:1) transport, ER membrane-cell envelope (r_3892)
   phosphatidylethanolamine (1-18:1, 2-18:1) [endoplasmic reticulum membrane] <=> phosphatidylethanolamine (1-18:1, 2-18:1) [cell envelope]
   Genes: DRS2

1413. phosphatidyl-L-serine (1-16:0, 2-16:1) transport, ER membrane-Golgi membrane (r_3813)
   phosphatidyl-L-serine (1-16:0, 2-16:1) [endoplasmic reticulum membrane] <=> phosphatidyl-L-serine (1-16:0, 2-16:1) [Golgi membrane]
   Genes: NEO1 or DNF3

1414. phosphatidyl-L-serine (1-16:1, 2-16:1) transport, ER membrane-Golgi membrane (r_3814)
   phosphatidyl-L-serine (1-16:1, 2-16:1) [endoplasmic reticulum membrane] <=> phosphatidyl-L-serine (1-16:1, 2-16:1) [Golgi membrane]
   Genes: NEO1 or DNF3

1415. phosphatidyl-L-serine (1-18:0, 2-16:1) transport, ER membrane-Golgi membrane (r_3815)
   phosphatidyl-L-serine (1-18:0, 2-16:1) [endoplasmic reticulum membrane] <=> phosphatidyl-L-serine (1-18:0, 2-16:1) [Golgi membrane]
   Genes: NEO1 or DNF3

1416. phosphatidyl-L-serine (1-18:1, 2-16:1) transport, ER membrane-Golgi membrane (r_3816)
   phosphatidyl-L-serine (1-18:1, 2-16:1) [endoplasmic reticulum membrane] <=> phosphatidyl-L-serine (1-18:1, 2-16:1) [Golgi membrane]
   Genes: NEO1 or DNF3

1417. phosphatidyl-L-serine (1-16:0, 2-18:1) transport, ER membrane-Golgi membrane (r_3817)
   phosphatidyl-L-serine (1-16:0, 2-18:1) [endoplasmic reticulum membrane] <=> phosphatidyl-L-serine (1-16:0, 2-18:1) [Golgi membrane]
   Genes: NEO1 or DNF3

1418. phosphatidyl-L-serine (1-16:1, 2-18:1) transport, ER membrane-Golgi membrane (r_3818)
   phosphatidyl-L-serine (1-16:1, 2-18:1) [endoplasmic reticulum membrane] <=> phosphatidyl-L-serine (1-16:1, 2-18:1) [Golgi membrane]
   Genes: NEO1 or DNF3

1419. phosphatidyl-L-serine (1-18:0, 2-18:1) transport, ER membrane-Golgi membrane (r_3819)
   phosphatidyl-L-serine (1-18:0, 2-18:1) [endoplasmic reticulum membrane] <=> phosphatidyl-L-serine (1-18:0, 2-18:1) [Golgi membrane]
   Genes: NEO1 or DNF3

1420. phosphatidyl-L-serine (1-18:1, 2-18:1) transport, ER membrane-Golgi membrane (r_3820)
   phosphatidyl-L-serine (1-18:1, 2-18:1) [endoplasmic reticulum membrane] <=> phosphatidyl-L-serine (1-18:1, 2-18:1) [Golgi membrane]
   Genes: NEO1 or DNF3

1421. phosphatidyl-L-serine (1-16:0, 2-16:1) transport, ER membrane-vacuolar membrane (r_3845)
   phosphatidyl-L-serine (1-16:0, 2-16:1) [endoplasmic reticulum membrane] <=> phosphatidyl-L-serine (1-16:0, 2-16:1) [vacuolar membrane]

1422. phosphatidyl-L-serine (1-16:1, 2-16:1) transport, ER membrane-vacuolar membrane (r_3846)
   phosphatidyl-L-serine (1-16:1, 2-16:1) [endoplasmic reticulum membrane] <=> phosphatidyl-L-serine (1-16:1, 2-16:1) [vacuolar membrane]

1423. phosphatidyl-L-serine (1-18:0, 2-16:1) transport, ER membrane-vacuolar membrane (r_3847)
   phosphatidyl-L-serine (1-18:0, 2-16:1) [endoplasmic reticulum membrane] <=> phosphatidyl-L-serine (1-18:0, 2-16:1) [vacuolar membrane]

1424. phosphatidyl-L-serine (1-18:1, 2-16:1) transport, ER membrane-vacuolar membrane (r_3848)
   phosphatidyl-L-serine (1-18:1, 2-16:1) [endoplasmic reticulum membrane] <=> phosphatidyl-L-serine (1-18:1, 2-16:1) [vacuolar membrane]

1425. phosphatidyl-L-serine (1-16:0, 2-18:1) transport, ER membrane-vacuolar membrane (r_3849)
   phosphatidyl-L-serine (1-16:0, 2-18:1) [endoplasmic reticulum membrane] <=> phosphatidyl-L-serine (1-16:0, 2-18:1) [vacuolar membrane]

1426. phosphatidyl-L-serine (1-16:1, 2-18:1) transport, ER membrane-vacuolar membrane (r_3850)
   phosphatidyl-L-serine (1-16:1, 2-18:1) [endoplasmic reticulum membrane] <=> phosphatidyl-L-serine (1-16:1, 2-18:1) [vacuolar membrane]

1427. phosphatidyl-L-serine (1-18:0, 2-18:1) transport, ER membrane-vacuolar membrane (r_3851)
   phosphatidyl-L-serine (1-18:0, 2-18:1) [endoplasmic reticulum membrane] <=> phosphatidyl-L-serine (1-18:0, 2-18:1) [vacuolar membrane]

1428. phosphatidyl-L-serine (1-18:1, 2-18:1) transport, ER membrane-vacuolar membrane (r_3852)
   phosphatidyl-L-serine (1-18:1, 2-18:1) [endoplasmic reticulum membrane] <=> phosphatidyl-L-serine (1-18:1, 2-18:1) [vacuolar membrane]

1429. phosphatidylcholine (1-16:0, 2-16:1) transport, ER membrane-cell envelope (r_3877)
   phosphatidylcholine (1-16:0, 2-16:1) [endoplasmic reticulum membrane] <=> phosphatidylcholine (1-16:0, 2-16:1) [cell envelope]

1430. phosphatidylcholine (1-16:1, 2-16:1) transport, ER membrane-cell envelope (r_3878)
   phosphatidylcholine (1-16:1, 2-16:1) [endoplasmic reticulum membrane] <=> phosphatidylcholine (1-16:1, 2-16:1) [cell envelope]

1431. phosphatidylcholine (1-18:0, 2-16:1) transport, ER membrane-cell envelope (r_3879)
   phosphatidylcholine (1-18:0, 2-16:1) [endoplasmic reticulum membrane] <=> phosphatidylcholine (1-18:0, 2-16:1) [cell envelope]

1432. phosphatidylcholine (1-18:1, 2-16:1) transport, ER membrane-cell envelope (r_3880)
   phosphatidylcholine (1-18:1, 2-16:1) [endoplasmic reticulum membrane] <=> phosphatidylcholine (1-18:1, 2-16:1) [cell envelope]

1433. phosphatidylcholine (1-16:0, 2-18:1) transport, ER membrane-cell envelope (r_3881)
   phosphatidylcholine (1-16:0, 2-18:1) [endoplasmic reticulum membrane] <=> phosphatidylcholine (1-16:0, 2-18:1) [cell envelope]

1434. phosphatidylcholine (1-16:1, 2-18:1) transport, ER membrane-cell envelope (r_3882)
   phosphatidylcholine (1-16:1, 2-18:1) [endoplasmic reticulum membrane] <=> phosphatidylcholine (1-16:1, 2-18:1) [cell envelope]

1435. phosphatidylcholine (1-18:0, 2-18:1) transport, ER membrane-cell envelope (r_3883)
   phosphatidylcholine (1-18:0, 2-18:1) [endoplasmic reticulum membrane] <=> phosphatidylcholine (1-18:0, 2-18:1) [cell envelope]

1436. phosphatidylcholine (1-18:1, 2-18:1) transport, ER membrane-cell envelope (r_3884)
   phosphatidylcholine (1-18:1, 2-18:1) [endoplasmic reticulum membrane] <=> phosphatidylcholine (1-18:1, 2-18:1) [cell envelope]